A KEGG organism pathway
Organism: Moraxella sp. K23 (Prokaryotes > Bacteria > other Gammaproteobacteria > Moraxella)
Projected from a reference pathway through KEGG orthologs, so not all of it need apply to this organism.
Only part of this genome's gene assignments is listed here.

Reaction sequence 1 (genes listed for only part of it):
1. Chorismate <=> 4-Hydroxybenzoate. Reaction R01302.
2. 4-Hydroxybenzoate + all-trans-Polyprenyl diphosphate => 4-Hydroxy-3-polyprenylbenzoate. all-trans-Polyprenyl diphosphate + 4-Hydroxybenzoate <=> 4-Hydroxy-3-polyprenylbenzoate + Diphosphate (R05000, EC 2.5.1.39). Catalysed by 4-hydroxybenzoate polyprenyltransferase: ubiA (MOXK23_04100).
3. 4-Hydroxy-3-polyprenylbenzoate => 2-Polyprenylphenol. Reaction R04985.
4. 2-Polyprenylphenol => 2-Polyprenyl-6-hydroxyphenol. Reaction R08768.
5. 2-Polyprenyl-6-hydroxyphenol => 2-Polyprenyl-6-methoxyphenol. 2-Polyprenyl-6-hydroxyphenol + S-Adenosyl-L-methionine <=> 2-Polyprenyl-6-methoxyphenol + S-Adenosyl-L-homocysteine (R08769, EC 2.1.1.222). Catalysed by 2-polyprenyl-6-hydroxyphenyl methylase / 3-demethylubiquinone-9 3-methyltransferase: ubiG (MOXK23_20310).
6. 2-Polyprenyl-6-methoxyphenol => 2-Methoxy-6-all-trans-polyprenyl-1,4-benzoquinol. 2-Polyprenyl-6-methoxyphenol + Oxygen <=> 2-Methoxy-6-all-trans-polyprenyl-1,4-benzoquinol + H2O (R12658, EC 1.14.13.-). Catalysed by 2-octaprenyl-6-methoxyphenol hydroxylase: ubiH (MOXK23_16190).
7. 2-Methoxy-6-all-trans-polyprenyl-1,4-benzoquinol => 5-Methoxy-2-methyl-3-(all-trans-polyprenyl)benzene-1,4-diol. S-Adenosyl-L-methionine + 2-Methoxy-6-all-trans-polyprenyl-1,4-benzoquinol <=> S-Adenosyl-L-homocysteine + 5-Methoxy-2-methyl-3-(all-trans-polyprenyl)benzene-1,4-diol (R09737, EC 2.1.1.201). Catalysed by demethylmenaquinone methyltransferase / 2-methoxy-6-polyprenyl-1,4-benzoquinol methylase: ubiE (MOXK23_09860).
8. 5-Methoxy-2-methyl-3-(all-trans-polyprenyl)benzene-1,4-diol => 3-Demethylubiquinol. Reaction R12067.
9. 3-Demethylubiquinol => Ubiquinol. S-Adenosyl-L-methionine + 3-Demethylubiquinol <=> S-Adenosyl-L-homocysteine + Ubiquinol (R12657, EC 2.1.1.64). Catalysed by 2-polyprenyl-6-hydroxyphenyl methylase / 3-demethylubiquinone-9 3-methyltransferase: ubiG.

Further reactions:
- 1,4-Dihydroxy-2-naphthoate + all-trans-Polyprenyl diphosphate => Demethylmenaquinol. all-trans-Polyprenyl diphosphate + 1,4-Dihydroxy-2-naphthoate <=> Demethylmenaquinol + Diphosphate + CO2 (R10757, EC 2.5.1.74). Catalysed by 1,4-dihydroxy-2-naphthoate polyprenyltransferase: menA (MOXK23_01550).
- Demethylmenaquinol => Menaquinol. Demethylmenaquinol + S-Adenosyl-L-methionine <=> Menaquinol + S-Adenosyl-L-homocysteine (R09736, EC 2.1.1.163). Catalysed by demethylmenaquinone methyltransferase / 2-methoxy-6-polyprenyl-1,4-benzoquinol methylase: ubiE.
- Phylloquinone => Phylloquinol. Phylloquinone + NADH + H+ <=> Phylloquinol + NAD+ (R03816, EC 1.6.5.2). Catalysed by NAD(P)H dehydrogenase (quinone): wrbA (MOXK23_11110).
- Menaquinone => Menaquinol. Menaquinone + H+ + NADH <=> Menaquinol + NAD+ (R02964, EC 1.6.5.2). Catalysed by NAD(P)H dehydrogenase (quinone): wrbA.
- 2-Polyprenyl-6-methoxyphenol + Oxygen <=> 2-Polyprenyl-6-methoxy-1,4-benzoquinone + H2O (R08773, EC 1.14.13.-). Catalysed by 2-octaprenyl-6-methoxyphenol hydroxylase: ubiH.
- 2-Polyprenyl-6-methoxy-1,4-benzoquinone + S-Adenosyl-L-methionine <=> 2-Polyprenyl-3-methyl-6-methoxy-1,4-benzoquinone + S-Adenosyl-L-homocysteine (R08774). Catalysed by demethylmenaquinone methyltransferase / 2-methoxy-6-polyprenyl-1,4-benzoquinol methylase: ubiE.

Name of this pathway: Ubiquinone and other terpenoid-quinone biosynthesis - Moraxella sp. K23
KEGG pathway morx00130
Class: Metabolism > Metabolism of cofactors and vitamins
